One subsystem of 1496.3077.PATRIC.KEGGprot.bhi (csbl/cdifficile_diet_interactions), a genome-scale metabolic model of an organism or community that the file does not name: 5 reactions and 15 genes.
The model file names no subsystems; reactions are grouped by the subsystem or pathway that their identifiers have in BiGG, VMH, KEGG or MetaCyc, so a group may be only a fragment of its pathway.
Identifiers like pih:UB51_09680 are KEGG genes, often of other species, which seem to stand in for this genome's matching genes.

1. rxn07486, EC 2.7.1.69
   L-Ascorbate + Protein N-pros-phosphohistidine ⇌ L-Ascorbate 6-phosphate + Protein histidine  (cytosol)
   Genes: pih:UB51_09680 or cdf:CD630_36290 or bcir:C2I06_15950 or jpo:G7058_03720 or cdf:CD630_36300 or crn:CAR_c15250 or stb:SGPB_1907 or blh:BaLi_c05120 or cdc:CD196_2392 or cdf:CD630_25550 or dpm:FNV33_02195

2. L-Galactose:Nad+ 1-Oxidoreductase, EC 1.1.1.122, 1.1.1.316
   L-Galactose + NAD ⇌ L-Galactono-1,4-lactone + NADH + H+  (cytosol)
   Genes: pbk:Back11_08380 or rxy:Rxyl_3006

3. 5-Dehydro-4-deoxy-D-glucarate tartronate-semialdehyde-lyase, EC 4.1.2.20
   5-Dehydro-4-deoxy-D-glucarate ⇌ Pyruvate + Tartronate semialdehyde  (cytosol)
   Genes: cdc:CD196_1881

4. rxn02346, EC 4.1.2.20
   Pyruvate + Tartronate semialdehyde ⇌ 2-Dehydro-3-deoxy-D-glucarate  (cytosol)
   Genes: cdc:CD196_1881

5. D-Glucuronolactone:NAD+ oxidoreductase, EC 1.2.1.3
   Glucurone + 2 H2O + NAD ⇌ D-Glucarate + NADH + 3 H+  (cytosol)
   Genes: cdc:CD196_2070

Subsystem: Ascorbate and aldarate metabolism